SRR9206445.asm1 (Gibbons-Lab/2021_microbiome_course_data): Phenylalanine, tyrosine and tryptophan biosynthesis
Organism: an organism or community that the file does not name
3 reactions and 4 genes.
The model file names no subsystems; reactions are grouped by the subsystem or pathway that their identifiers have in BiGG, VMH, KEGG or MetaCyc, so a group may be only a fragment of its pathway.

1. Anthranilate synthase 2, EC 4.1.3.27
   Chorismate + Ammonium -> Anthranilate + H2O + H+ + Pyruvate  (cytosol)
   Genes: k141_57_28 or k141_57_29 or (k141_57_28 and k141_57_29)

2. L-Arogenate hydro-lyase, EC 4.2.1.51, 4.2.1.91
   L-Arogenate -> CO2 + H2O + L-Phenylalanine  (cytosol)
   Genes: k141_9_48

3. Quinate dehydrogenase  NADP
   Nicotinamide adenine dinucleotide phosphate + Quinate <-> 3-Dehydroquinate + H+ + Nicotinamide adenine dinucleotide phosphate - reduced  (cytosol)
   Genes: k141_30_60